One subsystem of blankName (saracardoso/Metabolic_Models), a genome-scale metabolic model of Homo sapiens: 455 reactions and 65 genes (part 2 of 3).

reaction | equation | compartment | EC | gene rule | PMID
Fatty Acid Beta Oxidation (C14->C14Oh), Mitochondrial | FAD + H2O + myristoyl-CoA -> (S)-3-hydroxytetradecanoyl-CoA + FADH2 | mitochondria | - | ACADVL and HADHA | 11427448
Transport of (S)-3-Hydroxytetradecanoyl Coenzyme A from Mitochondria into the Cytosol | (S)-3-hydroxytetradecanoyl-CoA [mitochondria] <-> (S)-3-hydroxytetradecanoyl-CoA [cytosol] | several | - | DBI | 20511713, 11859412, 16908521, 8001684
Fatty Acid Beta Oxidation (C16->C16Oh), Mitochondrial | FAD + H2O + palmitoyl-CoA -> FADH2 + 3-Hydroxyhexadecanoyl Coenzyme A | mitochondria | - | ACADVL and HADHA | 9510849, 10657369
Transport of 3-Hydroxyhexadecanoylcoa from Mitochondria into the Cytosol | 3-Hydroxyhexadecanoyl Coenzyme A [mitochondria] <-> 3-Hydroxyhexadecanoyl Coenzyme A [cytosol] | several | - | DBI | 20511713, 11859412, 16908521, 8001684
Fatty Acid Beta Oxidation (C18->C18Oh), Mitochondrial | FAD + H2O + stearoyl-CoA -> FADH2 + (S)-3-Hydroxyoctadecanoyl Coenzyme A | mitochondria | - | ACADVL and HADHA | 11751554
Transport of (S)-3-Hydroxyoctadecanoyl Coenzyme A from Mitochondria into the Cytosol | (S)-3-Hydroxyoctadecanoyl Coenzyme A [mitochondria] <-> (S)-3-Hydroxyoctadecanoyl Coenzyme A [cytosol] | several | - | DBI | 20511713, 11859412, 16908521, 8001684
Beta Oxidation of Fatty Acid | CoA + dihomo-gamma-linolenoyl-CoA + FAD + H2O + NAD+ -> acetyl-CoA + FADH2 + gamma-linolenoyl-CoA + H+ + NADH | mitochondria | 4.2.1.74 | ACADM or ACADS | -
Beta Oxidation of Fatty Acid | 5 CoA + gamma-linolenoyl-CoA + 5 H2O + 5 NAD+ + 2 O2 -> 5 acetyl-CoA + 5 H+ + 2 H2O2 + 5 NADH + octanoyl-CoA | mitochondria | 4.2.1.74 | ACADM or ACADS | -
Fatty Acid Beta Oxidation (C18:3->C16:3), Mitochondrial | CoA + FAD + gamma-linolenoyl-CoA + H2O + NAD+ -> acetyl-CoA + FADH2 + H+ + NADH + 4,7,10-Hexadecatrienoyl Coenzyme A | mitochondria | - | ACADVL and HADHA and HADHB | 20195903, 20490924, 17143551
Fatty Acid Beta Oxidation (C16:3->C16:4), Mitochondrial | FAD + 4,7,10-Hexadecatrienoyl Coenzyme A -> FADH2 + 2,4,7,10-Hexadecatetraenoyl Coenzyme A | mitochondria | - | ACADVL | 17374501
Fatty Acid Beta Oxidation (C16:4->C16:3), Mitochondrial | H+ + NADPH + 2,4,7,10-Hexadecatetraenoyl Coenzyme A -> NADP+ + 3,7,10-Hexadecatrienoyl Coenzyme A | mitochondria | - | DECR1 | 7818482
Isomerization (C16:3), Mitochondrial | 3,7,10-Hexadecatrienoyl Coenzyme A -> 2,7,10-Hexadecatrienoyl Coenzyme A | mitochondria | - | ECI1 | 15351645
Fatty Acid Beta Oxidation (C16:3->C14:2), Mitochondrial | CoA + H2O + NAD+ + 2,7,10-Hexadecatrienoyl Coenzyme A -> acetyl-CoA + H+ + NADH + 5,8-Tetradecadienoyl Coenzyme A | mitochondria | - | HADHA and HADHB | 20195903, 20490924, 17143551
Fatty Acid Beta Oxidation (C14:2->C12:2), Mitochondrial | CoA + FAD + H2O + NAD+ + 5,8-Tetradecadienoyl Coenzyme A -> acetyl-CoA + FADH2 + H+ + NADH + 3,6-Dodecadienoyl Coenzyme A | mitochondria | - | ACADVL and HADHA and HADHB | 20195903, 20490924, 17143551
Isomerization (C12:2), Mitochondrial | 3,6-Dodecadienoyl Coenzyme A -> 2,6-Dodecadienoyl Coenzyme A | mitochondria | - | ECI1 | 15351645
Fatty Acid Beta Oxidation (C12:2->C10:1), Mitochondrial | CoA + H2O + NAD+ + 2,6-Dodecadienoyl Coenzyme A -> 4-cis-decenoyl-CoA + acetyl-CoA + H+ + NADH | mitochondria | - | ECHS1 and HADH and ACAA2 | 20195903, 20490924, 17143551
Acyl Coenzyme A Oxidase | 4-cis-decenoyl-CoA + O2 -> 2-trans-4-cis-decadienoyl-CoA + H2O2 | mitochondria | 1.3.3.6 | ACOX1 | 11356164, 7775433
Reduction (C10:2->C10:1), Mitochondrial | 2-trans-4-cis-decadienoyl-CoA + H+ + NADPH -> NADP+ + trans-3-decenoyl-CoA | mitochondria | - | DECR1 | 7818482
Beta Oxidation Fatty Acid | (8Z,11Z,14Z,17Z)-eicosatetraenoyl-CoA + CoA + FAD + H2O + NAD+ -> (6Z,9Z,12Z,15Z)-octadecatetraenoyl-CoA + acetyl-CoA + FADH2 + H+ + NADH | mitochondria | 4.2.1.74 | ACADM or ACADS | -
Beta Oxidation of Fatty Acid | (6Z,9Z,12Z,15Z)-octadecatetraenoyl-CoA + 5 CoA + FAD + 5 H2O + 5 NAD+ -> 5 acetyl-CoA + FADH2 + 5 H+ + 5 NADH + octanoyl-CoA | mitochondria | 4.2.1.74 | ACADM or ACADS | -
Fatty Acid Beta Oxidation (C18:4->C16:4), Mitochondrial | (6Z,9Z,12Z,15Z)-octadecatetraenoyl-CoA + CoA + FAD + H2O + NAD+ -> acetyl-CoA + FADH2 + H+ + NADH + 4,7,10,13-Hexadecatetraenoyl Coenzyme A | mitochondria | - | ACADVL and HADHA and HADHB | 20195903, 20490924, 17143551
Fatty Acid Beta Oxidation (C16:4->C16:5), Mitochondrial | FAD + 4,7,10,13-Hexadecatetraenoyl Coenzyme A -> FADH2 + 2,4,7,10,13-Hexadecapentaenoyl Coenzyme A | mitochondria | - | ACADVL | 17374501
Fatty Acid Beta Oxidation (C16:5->C16:4), Mitochondrial | H+ + NADPH + 2,4,7,10,13-Hexadecapentaenoyl Coenzyme A -> NADP+ + 3,7,10,13-Hexadecatetraenoyl Coenzyme A | mitochondria | - | DECR1 | 7818482
Isomerization (C16:4), Mitochondrial | 3,7,10,13-Hexadecatetraenoyl Coenzyme A -> 2,7,10,13-Hexadecatetraenoyl Coenzyme A | mitochondria | - | ECI1 | 15351645
Fatty Acid Beta Oxidation (C16:4->C14:3), Mitochondrial | CoA + H2O + NAD+ + 2,7,10,13-Hexadecatetraenoyl Coenzyme A -> acetyl-CoA + H+ + NADH + 5,8,11-Tetradecatrienoyl Coenzyme A | mitochondria | - | HADHA and HADHB | 20195903, 20490924, 17143551
Beta Oxidation of Long Chain Fatty Acid | (7Z,10Z,13Z,16Z)-docosatetraenoyl-CoA + CoA + FAD + H2O + NAD+ -> acetyl-CoA + arachidonyl-CoA + FADH2 + H+ + NADH | mitochondria | 4.2.1.74 | ACADM or ACADS | -
Beta Oxidation of Long Chain Fatty Acid | arachidonyl-CoA + 9 CoA + 5 FAD + 9 H2O + 9 NAD+ -> 10 acetyl-CoA + 5 FADH2 + 9 H+ + 9 NADH | mitochondria | 1.3.99.3 | ACADM or ACADS | 2565344, 3035565
Beta Oxidation of Long Chain Fatty Acid | (4Z,7Z,10Z,13Z,16Z)-docosapentaenoyl-CoA + CoA + H2O + NAD+ + O2 -> (5Z,8Z,11Z,14Z,17Z)-eicosapentaenoyl-CoA + acetyl-CoA + H+ + H2O2 + NADH | mitochondria | 4.2.1.74 | ACADM or ACADS | -
Beta Oxidation of Fatty Acid | (5Z,8Z,11Z,14Z,17Z)-eicosapentaenoyl-CoA + CoA + H2O + NAD+ -> (6Z,9Z,12Z,15Z)-octadecatetraenoyl-CoA + acetyl-CoA + H+ + NADH | mitochondria | 4.2.1.74 | ACADM or ACADS | -
Beta Oxidation of Long Chain Fatty Acid | (4Z,7Z,10Z,13Z,16Z,19Z)-docosahexaenoyl-CoA + CoA + H2O + NAD+ -> (5Z,8Z,11Z,14Z,17Z)-eicosapentaenoyl-CoA + acetyl-CoA + H+ + NADH | mitochondria | 4.2.1.74 | ACADM or ACADS | 2565344, 3035565
Beta Oxidation of Long Chain Fatty Acid | (15Z)-tetracosenoyl-CoA + 3 CoA + 3 H2O + 3 NAD+ + 3 O2 -> 3 acetyl-CoA + 3 H+ + 3 H2O2 + 3 NADH + oleoyl-CoA | peroxisome | 4.2.1.74 | (ACAA1 and HSD17B4 and ACOX1) or (ACAA1 and EHHADH and ACOX1) | -
Acetyl Coenzyme A C-Acyltransferase | 3-oxo-all-cis-6,9,12,15,18-tetracosapentaenoyl-CoA + CoA + 2 H+ <-> acetyl-CoA + (7Z,10Z,13Z,16Z)-docosatetraenoyl-CoA | peroxisome | 2.3.1.16 | ACAA1 | 11734209
Beta Oxidation of Long Chain Fatty Acid | CoA + H2O + NAD+ + O2 + (7Z,10Z,13Z,16Z)-docosatetraenoyl-CoA -> acetyl-CoA + arachidonyl-CoA + H+ + H2O2 + NADH | peroxisome | 4.2.1.74 | (ACAA1 and HSD17B4 and ACOX1) or (ACAA1 and EHHADH and ACOX1) | -
Palmitoyl Coenzyme A:L-Carnitine O-Palmitoyltransferase | arachidonyl-CoA + L-carnitine -> CoA + arachidonyl-carnitine | peroxisome | 2.3.1.21 | CPT1A and CPT2 | 1735445, 1988962, 2355017, 6361812, 7892212
Beta Oxidation of Long Chain Fatty Acid | (9Z,12Z,15Z,18Z)-tetracosatetraenoyl-CoA + CoA + H2O + NAD+ + O2 -> acetyl-CoA + H+ + H2O2 + NADH + (7Z,10Z,13Z,16Z)-docosatetraenoyl-CoA | peroxisome | 4.2.1.74 | (ACAA1 and HSD17B4 and ACOX1) or (ACAA1 and EHHADH and ACOX1) | -
Beta Oxidation of Long Chain Fatty Acid | (9Z,12Z,15Z,18Z,21Z)-tetracosapentaenoyl-CoA + CoA + H2O + NAD+ + O2 -> acetyl-CoA + H+ + H2O2 + NADH + (7Z,10Z,13Z,16Z,19Z)-docosapentaenoyl-CoA | peroxisome | 4.2.1.74 | (ACAA1 and HSD17B4 and ACOX1) or (ACAA1 and EHHADH and ACOX1) | -
Beta Oxidation of Long Chain Fatty Acid | (6Z,9Z,12Z,15Z,18Z)-tetracosapentaenoyl-CoA + CoA + H2O + NAD+ + O2 -> (4Z,7Z,10Z,13Z,16Z)-docosapentaenoyl-CoA + acetyl-CoA + H+ + H2O2 + NADH | peroxisome | 4.2.1.74 | (ACAA1 and HSD17B4 and ACOX1) or (ACAA1 and EHHADH and ACOX1) | -
Beta Oxidation of Long Chain Fatty Acid | (4Z,7Z,10Z,13Z,16Z)-docosapentaenoyl-CoA + CoA + H2O + NAD+ + O2 -> acetyl-CoA + H+ + H2O2 + NADH + (5Z,8Z,11Z,14Z,17Z)-eicosapentaenoyl-CoA | peroxisome | 4.2.1.74 | (ACAA1 and HSD17B4 and ACOX1) or (ACAA1 and EHHADH and ACOX1) | -
Beta Oxidation of Long Chain Fatty Acid | CoA + H2O + NAD+ + (5Z,8Z,11Z,14Z,17Z)-eicosapentaenoyl-CoA -> acetyl-CoA + H+ + NADH + (6Z,9Z,12Z,15Z)-octadecatetraenoyl-CoA | peroxisome | 4.2.1.74 | (ACAA1 and EHHADH and ACOX1) or (ACAA1 and HSD17B4 and ACOX1) | -
Beta Oxidation of Long Chain Fatty Acid | 5 CoA + 5 H2O + 5 NAD+ + O2 + (6Z,9Z,12Z,15Z)-octadecatetraenoyl-CoA -> 5 acetyl-CoA + 5 H+ + H2O2 + 5 NADH + octanoyl-CoA | peroxisome | 4.2.1.74 | (ACAA1 and HSD17B4 and ACOX1) or (ACAA1 and EHHADH and ACOX1) | -
Fatty Acid Beta Oxidation (C8->C6), Peroxisomal | CoA + H2O + NAD+ + O2 + octanoyl-CoA -> acetyl-CoA + H+ + H2O2 + hexanoyl-CoA + NADH | peroxisome | - | ACAA1 and EHHADH and HSD17B4 and ACOX1 | 11411544
Fatty Acid Beta Oxidation (C6->C4), Peroxisomal | CoA + H2O + hexanoyl-CoA + NAD+ + O2 -> acetyl-CoA + butyryl-CoA + H+ + H2O2 + NADH | peroxisome | - | ACAA1 and EHHADH and HSD17B4 and ACOX1 | 11356164
Acylcoa Hydrolase, Peroxisome | H2O + hexanoyl-CoA -> CoA + H+ + Hexanoate (N-C6:0) | peroxisome | - | - | - Closed in the default model.
Fatty Acid Beta Oxidation (C18:4->C16:4), Peroxisomal | CoA + H2O + NAD+ + O2 + (6Z,9Z,12Z,15Z)-octadecatetraenoyl-CoA -> acetyl-CoA + H+ + H2O2 + NADH + 4,7,10,13-Hexadecatetraenoyl Coenzyme A | peroxisome | - | ACAA1 and EHHADH and HSD17B4 and ACOX1 | 20558530
Fatty Acid Beta Oxidation (C16:4->C16:5), Peroxisomal | O2 + 4,7,10,13-Hexadecatetraenoyl Coenzyme A -> H2O2 + 2,4,7,10,13-Hexadecapentaenoyl Coenzyme A | peroxisome | - | ACOX1 | 18536048, 17458872
Fatty Acid Beta Oxidation (C16:5->C16:4), Peroxisomal | H+ + NADPH + 2,4,7,10,13-Hexadecapentaenoyl Coenzyme A -> NADP+ + 3,7,10,13-Hexadecatetraenoyl Coenzyme A | peroxisome | - | DECR2 | 11514237
Isomerization (C16:4), Peroxisomal | 3,7,10,13-Hexadecatetraenoyl Coenzyme A -> 2,7,10,13-Hexadecatetraenoyl Coenzyme A | peroxisome | - | EHHADH or ECI2 | 1495956, 2303409, 10419495, 3582650
Fatty Acid Beta Oxidation (C16:4->C14:3), Peroxisomal | CoA + H2O + NAD+ + 2,7,10,13-Hexadecatetraenoyl Coenzyme A -> acetyl-CoA + H+ + NADH + 5,8,11-Tetradecatrienoyl Coenzyme A | peroxisome | - | ACAA1 and EHHADH and HSD17B4 | 7876265, 20558530
Fatty Acid Beta Oxidation (C14:3->C12:3), Peroxisomal | CoA + H2O + NAD+ + O2 + 5,8,11-Tetradecatrienoyl Coenzyme A -> acetyl-CoA + H+ + H2O2 + NADH + 3,6,9-Dodecatrienoyl Coenzyme A | peroxisome | - | ACAA1 and EHHADH and HSD17B4 and ACOX1 | 20558530
Isomerization (C12:3), Peroxisomal | 3,6,9-Dodecatrienoyl Coenzyme A -> 2,6,9-Dodecatrienoyl Coenzyme A | peroxisome | - | EHHADH or ECI2 | 1495956, 2303409, 10419495, 3582650
Fatty Acid Beta Oxidation (C12:3->C10:2), Peroxisomal | CoA + H2O + NAD+ + 2,6,9-Dodecatrienoyl Coenzyme A -> acetyl-CoA + H+ + NADH + 4,7-Decadienoyl Coenzyme A | peroxisome | - | ACAA1 and EHHADH and HSD17B4 | 20558530, 20064629
Fatty Acid Beta Oxidation (C10:2->C10:3), Peroxisomal | O2 + 4,7-Decadienoyl Coenzyme A -> H2O2 + 2,4,7-Decatrienoyl Coenzyme A | peroxisome | - | ACOX1 | 18536048, 17458872
Fatty Acid Beta Oxidation (C10:3->C10:2), Peroxisomal | H+ + NADPH + 2,4,7-Decatrienoyl Coenzyme A -> NADP+ + 3,7-Decadienoyl Coenzyme A | peroxisome | - | DECR2 | 11514237
Isomerization (C10:2), Peroxisomal | 3,7-Decadienoyl Coenzyme A -> 2,7-Decadienoyl Coenzyme A | peroxisome | - | EHHADH or ECI2 | 1495956, 2303409, 10419495, 3582650
Fatty Acid Beta Oxidation (C10:2->C8:1), Peroxisomal | CoA + H2O + NAD+ + 2,7-Decadienoyl Coenzyme A -> acetyl-CoA + H+ + NADH + 5-Octenoyl Coenzyme A | peroxisome | - | ACAA1 and EHHADH and HSD17B4 | 20558530
Fatty Acid Beta Oxidation (C8:1->C6:1), Peroxisomal | CoA + H2O + NAD+ + O2 + 5-Octenoyl Coenzyme A -> acetyl-CoA + H+ + H2O2 + NADH + 3-Hexenoyl Coenzyme A | peroxisome | - | ACAA1 and EHHADH and HSD17B4 and ACOX1 | 20558530
Isomerization (C6:1), Peroxisomal | 3-Hexenoyl Coenzyme A -> (2E)-hexenoyl-CoA | peroxisome | - | EHHADH or ECI2 | 1495956, 2303409, 10419495, 3582650
Fatty Acid Beta Oxidation (C6:1->C4:0), Peroxisomal | (2E)-hexenoyl-CoA + CoA + H2O + NAD+ -> acetyl-CoA + butyryl-CoA + H+ + NADH | peroxisome | - | ACAA1 and EHHADH and HSD17B4 | 20064629
Fatty Acid Beta Oxidation (C22:5->C22:6), Peroxisomal | (4Z,7Z,10Z,13Z,16Z)-docosapentaenoyl-CoA + O2 -> H2O2 + 2,4,7,10,13,16-Docosahexenoyl Coenzyme A | peroxisome | - | ACOX1 | 18536048, 17458872
Fatty Acid Beta Oxidation (C22:6->C22:5), Peroxisomal | H+ + NADPH + 2,4,7,10,13,16-Docosahexenoyl Coenzyme A -> NADP+ + 3,7,10,13,16-Docosapentenoyl Coenzyme A | peroxisome | - | DECR2 | 11514237
Isomerization (C22:5), Peroxisomal | 3,7,10,13,16-Docosapentenoyl Coenzyme A -> 2,7,10,13,16-Docosapentenoyl Coenzyme A | peroxisome | - | EHHADH or ECI2 | 1495956, 2303409, 10419495, 3582650
Fatty Acid Beta Oxidation (C22:5->C20:4), Peroxisomal | CoA + H2O + NAD+ + 2,7,10,13,16-Docosapentenoyl Coenzyme A -> acetyl-CoA + H+ + NADH + 5,8,11,14-Eicosatetraenoyl Coenzyme A | peroxisome | - | ACAA1 and EHHADH and HSD17B4 | 20064629
Fatty Acid Beta Oxidation (C20:4->C20:5), Peroxisomal | O2 + 5,8,11,14-Eicosatetraenoyl Coenzyme A -> H2O2 + 2,5,8,11,14-Eicosapentaenoyl Coenzyme A | peroxisome | - | ACOX1 | 18536048, 17458872
Fatty Acid Beta Oxidation (C20:5->C18:4), Peroxisomal | CoA + H2O + NAD+ + 2,5,8,11,14-Eicosapentaenoyl Coenzyme A -> acetyl-CoA + H+ + NADH + 3,6,9,12-Octadecatetraenoyl Coenzyme A | peroxisome | - | ACAA1 and EHHADH and HSD17B4 | 20064629
Isomerization (C18:4), Peroxisomal | 3,6,9,12-Octadecatetraenoyl Coenzyme A -> 2,6,9,12-Octadecatetraenoyl Coenzyme A | peroxisome | - | EHHADH or ECI2 | 1495956, 2303409, 10419495, 3582650
Fatty Acid Beta Oxidation (C18:4->C16:3), Peroxisomal | CoA + H2O + NAD+ + 2,6,9,12-Octadecatetraenoyl Coenzyme A -> acetyl-CoA + H+ + NADH + 4,7,10-Hexadecatrienoyl Coenzyme A | peroxisome | - | ACAA1 and EHHADH and HSD17B4 | 20064629
Fatty Acid Beta Oxidation (C16:3->C16:4), Peroxisomal | O2 + 4,7,10-Hexadecatrienoyl Coenzyme A -> H2O2 + 2,4,7,10-Hexadecatetraenoyl Coenzyme A | peroxisome | - | ACOX1 | 18536048, 17458872
Fatty Acid Beta Oxidation (C16:4->C16:3), Peroxisomal | H+ + NADPH + 2,4,7,10-Hexadecatetraenoyl Coenzyme A -> NADP+ + 3,7,10-Hexadecatrienoyl Coenzyme A | peroxisome | - | DECR2 | 11514237
Isomerization (C16:3), Peroxisomal | 3,7,10-Hexadecatrienoyl Coenzyme A -> 2,7,10-Hexadecatrienoyl Coenzyme A | peroxisome | - | EHHADH or ECI2 | 1495956, 2303409, 10419495, 3582650
Fatty Acid Beta Oxidation (C16:3->C14:2), Peroxisomal | CoA + H2O + NAD+ + 2,7,10-Hexadecatrienoyl Coenzyme A -> acetyl-CoA + H+ + NADH + 5,8-Tetradecadienoyl Coenzyme A | peroxisome | - | ACAA1 and EHHADH and HSD17B4 | 20558530
Fatty Acid Beta Oxidation (C14:2->C12:2), Peroxisomal | CoA + H2O + NAD+ + O2 + 5,8-Tetradecadienoyl Coenzyme A -> acetyl-CoA + H+ + H2O2 + NADH + 3,6-Dodecadienoyl Coenzyme A | peroxisome | - | ACAA1 and EHHADH and HSD17B4 and ACOX1 | 20558530
Isomerization (C12:2), Peroxisomal | 3,6-Dodecadienoyl Coenzyme A -> 2,6-Dodecadienoyl Coenzyme A | peroxisome | - | EHHADH or ECI2 | 1495956, 2303409, 10419495, 3582650
Fatty Acid Beta Oxidation (C12:2->C10:1), Peroxisomal | CoA + H2O + NAD+ + 2,6-Dodecadienoyl Coenzyme A -> 4-cis-decenoyl-CoA + acetyl-CoA + H+ + NADH | peroxisome | - | ACAA1 and EHHADH and HSD17B4 | 20558530
RE1519X | 4-cis-decenoyl-CoA + FAD -> 2-trans-4-cis-decadienoyl-CoA + FADH2 | peroxisome | 1.3.99.13 | ACOX3 or ACOX1 | 10407780, 11356167, 8973539
Fatty Acid Beta Oxidation (C10:2->C10:1), Peroxisomal | 2-trans-4-cis-decadienoyl-CoA + H+ + NADPH -> NADP+ + trans-3-decenoyl-CoA | peroxisome | - | DECR2 | 11514237
Fatty Acid Beta Oxidation (C10:1->C10:2), Peroxisomal | 4-cis-decenoyl-CoA + O2 -> 2-trans-4-cis-decadienoyl-CoA + H2O2 | peroxisome | - | ACOX1 | 18536048, 17458872
Beta Oxidation of Long Chain Fatty Acid | (6Z,9Z,12Z,15Z,18Z,21Z)-tetracosahexaenoyl-CoA + CoA + H2O + NAD+ + O2 -> (4Z,7Z,10Z,13Z,16Z,19Z)-docosahexaenoyl-CoA + acetyl-CoA + H+ + H2O2 + NADH | peroxisome | 4.2.1.74 | (ACAA1 and HSD17B4 and ACOX1) or (ACAA1 and EHHADH and ACOX1) | -
Beta Oxidation of Long Chain Fatty Acid | (4Z,7Z,10Z,13Z,16Z,19Z)-docosahexaenoyl-CoA + CoA + H2O + NAD+ -> acetyl-CoA + H+ + NADH + (5Z,8Z,11Z,14Z,17Z)-eicosapentaenoyl-CoA | peroxisome | 4.2.1.74 | (ACAA1 and HSD17B4 and ACOX1) or (ACAA1 and EHHADH and ACOX1) | -
Beta Oxidation of Long Chain Fatty Acid | CoA + H2O + hexacosanoyl-CoA + NAD+ + O2 -> acetyl-CoA + H+ + H2O2 + NADH + tetracosanoyl-CoA | peroxisome | 4.2.1.74 | (ACAA1 and HSD17B4 and ACOX1) or (ACAA1 and EHHADH and ACOX1) | -
Beta Oxidation of Long Chain Fatty Acid | 2 CoA + 2 H2O + 2 NAD+ + 2 O2 + tetracosanoyl-CoA -> 2 acetyl-CoA + eicosanoyl-CoA + 2 H+ + 2 H2O2 + 2 NADH | peroxisome | 4.2.1.74 | (ACAA1 and HSD17B4 and ACOX1) or (ACAA1 and EHHADH and ACOX1) | -
Beta Oxidation of Long Chain Fatty Acid | CoA + eicosanoyl-CoA + H2O + NAD+ + O2 -> acetyl-CoA + H+ + H2O2 + NADH + stearoyl-CoA | peroxisome | 4.2.1.74 | (ACAA1 and HSD17B4 and ACOX1) or (ACAA1 and EHHADH and ACOX1) | -
Beta Oxidation of Long Chain Fatty Acid | CoA + H2O + NAD+ + O2 + stearoyl-CoA -> acetyl-CoA + H+ + H2O2 + NADH + palmitoyl-CoA | peroxisome | 2.3.1.16 | (ACAA1 and HSD17B4 and ACOX1) or (ACAA1 and EHHADH and ACOX1) | -
Beta Oxidation of Long Chain Fatty Acid | 4 CoA + 4 H2O + 4 NAD+ + 4 O2 + palmitoyl-CoA -> 4 acetyl-CoA + 4 H+ + 4 H2O2 + 4 NADH + octanoyl-CoA | peroxisome | 4.2.1.74 | (ACAA1 and HSD17B4 and ACOX1) or (ACAA1 and EHHADH and ACOX1) | -
Palmitoyl Coenzyme A:L-Carnitine O-Palmitoyltransferase | L-carnitine + palmitoyl-CoA <-> CoA + L-palmitoylcarnitine | peroxisome | 2.3.1.21 | CPT1A and CPT2 | 1735445, 1988962, 2355017, 6361812, 7892212
Fatty Acid Beta Oxidation (C16->C14), Peroxisomal | CoA + H2O + NAD+ + O2 + palmitoyl-CoA -> acetyl-CoA + H+ + H2O2 + myristoyl-CoA + NADH | peroxisome | - | ACAA1 and EHHADH and HSD17B4 and ACOX1 | 11411544, 7876265
Fatty Acid Beta Oxidation (C14->C12), Peroxisomal | CoA + H2O + myristoyl-CoA + NAD+ + O2 -> acetyl-CoA + H+ + H2O2 + lauroyl-CoA + NADH | peroxisome | - | ACAA1 and EHHADH and HSD17B4 and ACOX1 | 11411544
Fatty Acid Beta Oxidation (C12->C10), Peroxisomal | CoA + H2O + lauroyl-CoA + NAD+ + O2 -> acetyl-CoA + decanoyl-CoA + H+ + H2O2 + NADH | peroxisome | - | ACAA1 and EHHADH and HSD17B4 and ACOX1 | 11411544
Fatty Acid Beta Oxidation (C10->C8), Peroxisomal | CoA + decanoyl-CoA + H2O + NAD+ + O2 -> acetyl-CoA + H+ + H2O2 + NADH + octanoyl-CoA | peroxisome | - | ACAA1 and EHHADH and HSD17B4 and ACOX1 | 11411544
Fatty Acid Beta Oxidation (C24->C22), Peroxisomal | CoA + H2O + NAD+ + O2 + tetracosanoyl-CoA -> acetyl-CoA + docosanoyl-CoA + H+ + H2O2 + NADH | peroxisome | - | ACAA1 and EHHADH and HSD17B4 and ACOX1 | 2117919
Fatty Acid Beta Oxidation (C22->C20), Peroxisomal | CoA + docosanoyl-CoA + H2O + NAD+ + O2 -> acetyl-CoA + eicosanoyl-CoA + H+ + H2O2 + NADH | peroxisome | - | ACAA1 and EHHADH and HSD17B4 and ACOX1 | 11124748
Heptadecanoate Transport into the Mitochondria | heptadecanoylcarnitine [cytosol] <-> heptadecanoylcarnitine [mitochondria] | several | 1.1.1.88 | SLC25A20 | 14598172
Lecithin-Cholesterol Acyltransferase | cholesterol + PC-LD pool -> cholesterol-ester pool + 2-lysolecithin pool | extracellular | 2.3.1.43 | LCAT | 11435418, 11966470 Closed in the default model.
Transport into the Mitochondria (Carnitine) | (6Z,9Z)-octadecadienoylcarnitine [cytosol] <-> (6Z,9Z)-octadecadienoylcarnitine [mitochondria] | several | 4.4.1.5 | SLC25A20 | -
Transport into the Mitochondria (Carnitine) | linoleic-carnitine [cytosol] <-> linoleic-carnitine [mitochondria] | several | - | SLC25A20 | -
Transport into the Mitochondria (Carnitine) | gamma-linolenoylcarnitine [cytosol] <-> gamma-linolenoylcarnitine [mitochondria] | several | - | SLC25A20 | -
Transport into the Cytosol from Peroxisome (Carnitine) | O-propanoylcarnitine [peroxisome] -> O-propanoylcarnitine [cytosol] | several | - | - | 7654220 Closed in the default model.
Transport into the Mitochondria from Cytosol (Carnitine) | O-propanoylcarnitine [cytosol] <-> O-propanoylcarnitine [mitochondria] | several | - | SLC25A20 | 7654220
Pentadecanoate Transport into the Mitochondria | pentadecanoylcarnitine [cytosol] <-> pentadecanoylcarnitine [mitochondria] | several | 4.2.1.17 | SLC25A20 | 14598172
Transport into the Mitochondria (Carnitine) | (6Z,9Z,12Z,15Z)-octadecatetraenoylcarnitine [cytosol] <-> (6Z,9Z,12Z,15Z)-octadecatetraenoylcarnitine [mitochondria] | several | 2.4.99.7 | SLC25A20 | -
Transport into the Mitochondria (Carnitine) | (9Z,12Z,15Z,18Z,21Z)-tetracosapentaenoylcarnitine [cytosol] <-> (9Z,12Z,15Z,18Z,21Z)-tetracosapentaenoylcarnitine [mitochondria] | several | - | SLC25A20 | -
Transport into the Mitochondria (Carnitine) | (6Z,9Z,12Z,15Z,18Z)-tetracosapentaenoylcarnitine [cytosol] <-> (6Z,9Z,12Z,15Z,18Z)-tetracosapentaenoylcarnitine [mitochondria] | several | 3.6.1.15 | SLC25A20 | -
Transport into the Mitochondria (Carnitine) | (9Z,12Z,15Z,18Z)-tetracosatetraenoylcarnitine [cytosol] <-> (9Z,12Z,15Z,18Z)-tetracosatetraenoylcarnitine [mitochondria] | several | - | SLC25A20 | -
Transport into the Mitochondria (Carnitine) | (5Z,8Z,11Z,14Z,17Z)-eicosapentaenoylcarnitine [cytosol] <-> (5Z,8Z,11Z,14Z,17Z)-eicosapentaenoylcarnitine [mitochondria] | several | 1.11.1.7 | SLC25A20 | -
Transport into the Mitochondria (Carnitine) | tetradecenoylcarnitine(5) [cytosol] <-> tetradecenoylcarnitine(5) [mitochondria] | several | 2.7.1.28 | SLC25A20 | -
Palmitoyl Coenzyme A:L-Carnitine O-Palmitoyltransferase | L-carnitine + linoleoyl-CoA -> CoA + linoleic-carnitine | peroxisome | 2.3.1.21 | CPT1A and CPT2 | 1735445, 1988962, 2355017, 6361812, 7892212
Long-Chain-Fatty-Acid---Coa Ligase | ATP + CoA + palmitolate -> AMP + PPi + (2E)-hexadecenoyl-CoA | endoplasmic reticulum | 6.2.1.3 | ACSL4 or ACSL3 or ACSBG2 or SLC27A2 or ACSL1 or ACSL6 or ACSL5 | 8584017
Long-Chain-Fatty-Acid---Coa Ligase | ATP + CoA + palmitolate -> AMP + PPi + (2E)-hexadecenoyl-CoA | cytosol | 6.2.1.3 | ACSL4 or ACSL3 or ACSBG2 or SLC27A2 or ACSL1 or ACSL6 or ACSL5 | 8584017
Long-Chain-Fatty-Acid---Coa Ligase | ATP + CoA + 8 H+ + stearidonic acid -> AMP + PPi + stearoyl-CoA | endoplasmic reticulum | 6.2.1.3 | ACSL4 or ACSL3 or ACSBG2 or SLC27A2 or ACSL1 or ACSL6 or ACSL5 | 8584017
Long-Chain-Fatty-Acid---Coa Ligase | ATP + CoA + linolenate -> AMP + gamma-linolenoyl-CoA + PPi | endoplasmic reticulum | 6.2.1.3 | ACSL4 or ACSL3 or ACSBG2 or SLC27A2 or ACSL1 or ACSL6 or ACSL5 | 8584017
Long-Chain-Acyl Coenzyme A Dehydrogenase | 3-oxooleoyl-CoA + CoA -> acetyl-CoA + palmitoleoyl-CoA | mitochondria | 2.3.1.86 | (HADHB and ACAA2) or (ACAA1 and HADHB) | -
RE1516X | FAD + linoleoyl-CoA <-> FADH2 + trans,cis,cis-2,9,12-octadecatrienoyl-CoA | peroxisome | 1.3.99.13 | ACOX3 or ACOX1 | 10407780, 11356167, 8973539
RE1517X | cis,cis-palmito-7,10-dienoyl-CoA + FAD <-> FADH2 + trans,cis,cis-2,7,10-hexadecatrienoyl-CoA | peroxisome | 1.3.99.13 | ACOX3 or ACOX1 | 10407780, 11356167, 8973539
RE1518X | cis,cis-myristo-5,8-dienoyl-CoA + FAD <-> FADH2 + trans-2-cis,cis-5,8-tetradecatrienoyl-CoA | peroxisome | 1.3.99.13 | ACOX3 or ACOX1 | 10407780, 11356167, 8973539
Long-Chain-Fatty-Acid- Coenzyme A Ligase | ATP + CoA + palmitolate -> AMP + palmitoleoyl-CoA + PPi | mitochondria | 6.2.1.3 | ACSL4 or ACSL3 or ACSL1 or ACSL6 or ACSL5 | 10479480, 9784915
RE2913X | FAD + palmitoleoyl-CoA <-> FADH2 + trans,cis-hexadeca-2,9-dienoyl-CoA | peroxisome | 1.3.99.3 | ACOX3 or ACOX1 | 1047780, 11135616, 8973539
RE2914X | (7Z)-tetradecenoyl-CoA + FAD <-> FADH2 + trans,cis-myristo-2,7-dienoyl-CoA | peroxisome | 1.3.99.3 | ACOX3 or ACOX1 | 1047780, 11135616, 8973539
Acyl Coenzyme A Oxidase | cis,cis-myristo-5,8-dienoyl-CoA + O2 -> H2O2 + trans-2-cis,cis-5,8-tetradecatrienoyl-CoA | mitochondria | 1.3.3.6 | ACOX1 | 10407780, 7775433
Dodecenoyl Coenzyme A Isomerase | trans-2-cis,cis-5,8-tetradecatrienoyl-CoA <-> (3E,5Z,8Z)-Tetradecatrienoyl Coenzyme A | mitochondria | 5.3.3.8 | EHHADH or ECI1 or ECI2 | 10407780, 7775433
RE3000M | (3E,5Z,8Z)-Tetradecatrienoyl Coenzyme A <-> Trans-2-Cis,Cis-4,8-Tetradecatrienoyl Coenzyme A | mitochondria | 2.3.1.16 | ECH1 | 10407780, 7775433
2,4-Dienoyl Coenzyme A Reductase (NADPH) | H+ + NADPH + Trans-2-Cis,Cis-4,8-Tetradecatrienoyl Coenzyme A <-> NADP+ + Trans-3-Cis-8-Tetradecadienoyl Coenzyme A | mitochondria | 1.3.1.34 | DECR1 | 10407780, 7775433
Dodecenoyl Coenzyme A Isomerase | Trans-2-Cis-8-Tetradecadienoyl Coenzyme A <-> Trans-3-Cis-8-Tetradecadienoyl Coenzyme A | mitochondria | 5.3.3.8 | EHHADH or ECI1 or ECI2 | 10407780, 7775433
Enoyl Coenzyme A Hydratase | H2O + Trans-2-Cis-8-Tetradecadienoyl Coenzyme A <-> (3S)-3-Hydroxy-Cis-8-Tetradecenoyl Coenzyme A | mitochondria | 4.2.1.17 | HADHA or EHHADH or ECHS1 or HADHB | 10407780, 7775433
3-Hydroxyacyl Coenzyme A Dehydrogenase | NAD+ + (3S)-3-Hydroxy-Cis-8-Tetradecenoyl Coenzyme A <-> H+ + NADH + 3-Oxo-Cis-8-Tetradecenoyl Coenzyme A | mitochondria | 1.1.1.35 | HSD17B10 or EHHADH or HSD17B4 or HADH | 10407780, 7775433
Phytanate- Coenzyme A Ligase | ATP + CoA + phytanic acid <-> AMP + PPi + 3(S)-Phytanoyl Coenzyme A | peroxisome | 6.2.1.24 | SLC27A2 | 11356164
Phytanoyl Coenzyme A Dioxygenase | AKG + O2 + 3(S)-Phytanoyl Coenzyme A -> CO2 + succinate + 3(S)-2-Hydroxyphytanoyl Coenzyme A | peroxisome | 1.14.11.18 | PHYH | 8954107
RE3072X | 3(S)-2-Hydroxyphytanoyl Coenzyme A <-> 2(S)-pristanal + formyl-CoA | peroxisome | 1.2.1.3 | HACL1 | 10468558
Long-Chain-Aldehyde Dehydrogenase | 2(S)-pristanal + H2O + NAD+ <-> 2 H+ + NADH + pristanic acid | peroxisome | 1.2.1.48 | - | 11356164, 9662422
Long-Chain-Fatty-Acid- Coenzyme A Ligase | ATP + CoA + pristanic acid <-> (2S)-pristanoyl-CoA + AMP + PPi | peroxisome | 6.2.1.3 | ACSL4 or ACSL3 or SLC27A2 or ACSL1 or ACSL6 or ACSL5 | 11060359, 11356164
Fatty Acid Activation (C15), Peroxisomal | ATP + CoA + pristanic acid -> AMP + PPi + Pristanoyl Coenzyme A | peroxisome | - | SLC27A2 | 11591435, 10198260
Peroxisomal Lumped Long Chain Fatty Acid Oxidation | 3 CoA + 3 H2O + 3 NAD+ + 2 O2 + Pristanoyl Coenzyme A -> acetyl-CoA + 5 H+ + 2 H2O2 + 3 NADH + 2 propanoyl-CoA + 4,8-Dimethylnonanoyl Coenzyme A | peroxisome | 3.1.4.17 | ACAA1 and ACOX3 and EHHADH and HSD17B4 | 11591435, 12814641, 15599942, 1679347, 7487879, 8188243
Carnitine Dimethyl Nonanoyl Transferase, Revsible, Peroxisomal | L-carnitine + 4,8-Dimethylnonanoyl Coenzyme A <-> CoA + 4,8-dimethylnonanoylcarnitine | peroxisome | 2.3.1.7 | CROT or CRAT | 15464416, 7829107
Peroxisomal Acyl Coenzyme A Thioesterase | H2O + Pristanoyl Coenzyme A -> CoA + H+ + pristanic acid | peroxisome | - | ACOT2 | 10944470
Fatty Acid Beta Oxidation (C15Br->C13Br), Peroxisomal | CoA + H2O + NAD+ + O2 + Pristanoyl Coenzyme A -> 4,8,12-trimethyltridecanoyl-CoA + H+ + H2O2 + NADH + propanoyl-CoA | peroxisome | - | ACAA1 and ACOX3 and EHHADH and HSD17B4 | 11591435
Fatty Acid Beta Oxidation (C13Br->C11Br), Peroxisomal | 4,8,12-trimethyltridecanoyl-CoA + CoA + H2O + NAD+ + O2 -> acetyl-CoA + H+ + H2O2 + NADH + 2,6,10-Trimethyl Undecanoyl Coenzyme A | peroxisome | - | ACAA1 and ACOX3 and EHHADH and HSD17B4 | 11591435
Fatty Acid Beta Oxidation (C11Br->C9Br), Peroxisomal | CoA + H2O + NAD+ + O2 + 2,6,10-Trimethyl Undecanoyl Coenzyme A -> H+ + H2O2 + NADH + propanoyl-CoA + 4,8-Dimethylnonanoyl Coenzyme A | peroxisome | - | ACAA1 and ACOX3 and EHHADH and HSD17B4 | 11591435
RE3110R | (6Z,9Z,12Z,15Z)-octadecatetraenoyl-CoA + H+ + malonyl-CoA -> CO2 + CoA + 3-keto-eicosa-8,11,14,17-all-cis-tetraenoyl-CoA | endoplasmic reticulum | 3.3.2.9 | ELOVL5 or ELOVL1 or ELOVL6 or ELOVL2 | 10970790
RE3112R | H+ + NADPH + 3-keto-eicosa-8,11,14,17-all-cis-tetraenoyl-CoA <-> NADP+ + 3(S)-hydroxy-all-cis-8,11,14,17-eicosatetraenoyl-CoA | endoplasmic reticulum | 3.1.3.59 | ELOVL1 | 10970790
RE3113R | 3(S)-hydroxy-all-cis-8,11,14,17-eicosatetraenoyl-CoA <-> H2O + eicosa-(2E,8Z,11Z,14Z,17Z)-pentaenoyl-CoA | endoplasmic reticulum | - | ELOVL1 | 10970790
RE3106R | H+ + NADPH + eicosa-(2E,8Z,11Z,14Z,17Z)-pentaenoyl-CoA <-> (8Z,11Z,14Z,17Z)-eicosatetraenoyl-CoA + NADP+ | endoplasmic reticulum | - | ELOVL1 | 10970790
RE3170R | (8Z,11Z,14Z,17Z)-eicosatetraenoyl-CoA + H+ + malonyl-CoA -> CO2 + CoA + 3-oxo-docosa-10,13,16,19-all-cis-tetraenoyl-CoA | endoplasmic reticulum | - | ELOVL5 or ELOVL1 or ELOVL6 or ELOVL2 | 10970790
RE3171R | H+ + NADPH + 3-oxo-docosa-10,13,16,19-all-cis-tetraenoyl-CoA <-> NADP+ + 3(S)-hydroxy-docosa-10,13,16,19-all-cis-tetraenoyl-CoA | endoplasmic reticulum | 6.2.1.3 | ELOVL1 | 10970790
RE3172R | 3(S)-hydroxy-docosa-10,13,16,19-all-cis-tetraenoyl-CoA <-> H2O + trans,cis,cis,cis,cis-2,10,13,16,19-docosapentaenoyl-CoA | endoplasmic reticulum | - | ELOVL1 | 10970790
RE3169R | H+ + NADPH + trans,cis,cis,cis,cis-2,10,13,16,19-docosapentaenoyl-CoA <-> 10,13,16,19-docosatetraenoyl-CoA + NADP+ | endoplasmic reticulum | 1.1.1.35 | ELOVL1 | 10970790
RE3174R | 10,13,16,19-docosatetraenoyl-CoA + H+ + malonyl-CoA -> CO2 + CoA + 3-oxo-tetracosa-12,15,18,21-all-cis-tetraenoyl-CoA | endoplasmic reticulum | - | ELOVL5 or ELOVL1 or ELOVL6 or ELOVL2 | 10970790
RE3175R | H+ + NADPH + 3-oxo-tetracosa-12,15,18,21-all-cis-tetraenoyl-CoA <-> NADP+ + 3(S)-hydroxy-tetracosa-12,15,18,21-all-cis-tetraenoyl-CoA | endoplasmic reticulum | - | ELOVL1 | 10970790
RE3176R | 3(S)-hydroxy-tetracosa-12,15,18,21-all-cis-tetraenoyl-CoA <-> H2O + trans,cis,cis,cis,cis-2,12,15,18,21-tetracosapentaenoyl-CoA | endoplasmic reticulum | - | ELOVL1 | 10970790
RE3173R | H+ + NADPH + trans,cis,cis,cis,cis-2,12,15,18,21-tetracosapentaenoyl-CoA <-> 12,15,18,21-tetracosatetraenoyl-CoA + NADP+ | endoplasmic reticulum | - | ELOVL1 | 10970790

Subsystem: Fatty acid oxidation